Cardiolipin Biosynthesis CL(14:1(11Z)/16:1(11Z)/16:1(9Z)/24:0) (SMP0009233, PW010091)

Organism: Saccharomyces cerevisiae
Category: Metabolic

Summary
The biosynthesis of cardiolipin (CL) begins in the endoplasmic reticulum. Glycerone phosphate interacts with an NADPH resulting in the release of NADP and glycerol 3-phosphate. Glycerol 3-phosphate reacts with glycerol-3-phosphate O-acyltransferase resulting in the release of 1-acyl-sn-glycerol 3-phosphate (lysophosphatidic acid or LysoPA). The resulting compound reacts with an acyl-CoA via lysophosphatidate acyltransferase, resulting in the release of a phosphatidic acid (PA or 1,2-diacyl-sn-glycerol 3-phosphate). Phosphatidic acid is transported to the mitochondrial outer membrane. Once in, it gets transported into the mitochondrial inner membrane. The phosphatidic acid reacts with cytidine triphosphate through a phosphatidate cytidyltransferase resulting in the release of a CDP-diacylglycerol (CDP-DG). The resulting compound reacts with a glycerol 3-phosphate through a CDP-diacylglycerol-glycerol-3-phosphate 3-phosphatidyltransferase resulting in the release of cytidine monophosphate and phosphatidylglycerophosphate (PGP). PGP reacts with phosphatidylglycerophosphatase GEP4 resulting in the release of phosphatidylglycerol (PG). PG reacts with a CDP-DG through a cardiolipin synthase resulting in the release of CL and cytidine monophosphate. Cardiolipin remodelling begins with the removal of an acyl chain to form 1-monolysocardiolipin (1-MLCL) via the lipase Cld1p. This is followed by the enzyme Taz1p transferring an acyl chain from a phospholipid (e.g. phosphatidylcholine) to reform cardiolipin.

Reactions
1. Hydrogen Ion + Glycerone phosphate + NADPH => NADP + Glycerol 3-phosphate
2. (2E)-Hexadecenoyl-CoA + Glycerol 3-phosphate => Coenzyme A + 1-palmitoylglycerol 3-phosphate; catalysed by Glycerol-3-phosphate O-acyltransferase (GPT2, SCT1)
3. Palmityl-CoA + 1-palmitoylglycerol 3-phosphate => Coenzyme A + PA(14:1(11Z)/16:1(11Z)); catalysed by oleoyl-CoA: lysophosphatidate acyltransferase (LOA1, ALE1, TGL4, SLC1, TGL5)
4. Transport: PA(14:1(11Z)/16:1(11Z)) [Endoplasmic Reticulum] => PA(14:1(11Z)/16:1(11Z)) [Mitochondrial Outer Membrane]; transporter: ERMES COMPLEX (MMM1, MDM12, MDM10, MDM34)
5. Transport: PA(14:1(11Z)/16:1(11Z)) [Mitochondrial Outer Membrane] => PA(14:1(11Z)/16:1(11Z)) [Inner Membrane]; transporter: Ups1/Mdm35p heterodimer (UPS1, MDM35)
6. Cytidine triphosphate + Hydrogen Ion + PA(14:1(11Z)/16:1(11Z)) => CDP-DG(14:1(11Z)/16:1(11Z)) + Pyrophosphate; catalysed by Phosphatidate cytidylyltransferase (CDS1, TAM41); EC 2.7.7.41
7. CDP-DG(14:1(11Z)/16:1(11Z)) + Glycerol 3-phosphate => Cytidine monophosphate + Hydrogen Ion + PGP(14:1(11Z)/16:1(11Z)); catalysed by CDP-diacylglycerol--glycerol-3-phosphate 3-phosphatidyltransferase (PGS1); EC 2.7.8.5
8. Water + PGP(14:1(11Z)/16:1(11Z)) => PG(14:1(11Z)/16:1(11Z)) + Phosphate; catalysed by Phosphatidylglycerophosphatase GEP4, mitochondrial (GEP4); EC 3.1.3.27
9. PG(14:1(11Z)/16:1(11Z)) + CDP-DG(16:1(9Z)/24:0) => Cytidine monophosphate + Hydrogen Ion + CL(14:1(11Z)/16:1(11Z)/16:1(9Z)/24:0); catalysed by Cardiolipin synthase (CMP-forming) (CRD1); EC 2.7.8.41
10. CL(14:1(11Z)/16:1(11Z)/16:1(9Z)/24:0) => CL(14:1(11Z)/16:1(11Z)/16:1(9Z)/24:0) (the change is not specified)
11. CL(14:1(11Z)/16:1(11Z)/16:1(9Z)/24:0) => 1-MLCL(0:0/16:0/16:0/16:0); catalysed by lipase Cldp1 (CENPK1137D_3078)
12. 1-MLCL(0:0/16:0/16:0/16:0) => 2-MLCL(16:0/16:0/16:0/0:0)
13. 2-MLCL(16:0/16:0/16:0/0:0) => 2-MLCL(16:0/16:0/16:0/0:0) (the change is not specified)
14. 2-MLCL(16:0/16:0/16:0/0:0) => CL(14:1(11Z)/16:1(11Z)/16:1(9Z)/24:0); catalysed by transacylase Taz1p (CENPK1137D_1833)

Proteins
Glycerol-3-phosphate O-acyltransferase 2 (GPT2, P36148); Glycerol-3-phosphate O-acyltransferase 1 (SCT1, P32784); acyl-CoA:lyso-phospholipid acyltransferase (ALE1, Q08548); Probable 1-acyl-sn-glycerol-3-phosphate acyltransferase (SLC1, P33333); Lipase 4 (TGL4, P36165); Lysophosphatidic acid:oleoyl-CoA acyltransferase 1 (LOA1, Q06508); Lipase 5 (TGL5, Q12043); CDP-diacylglycerol--glycerol-3-phosphate 3-phosphatidyltransferase (PGS1, P25578); Phosphatidate cytidylyltransferase, mitochondrial (TAM41, P53230); Phosphatidylglycerophosphatase GEP4, mitochondrial (GEP4, P38812); Protein UPS1, mitochondrial (UPS1, Q05776); Mitochondrial distribution and morphology protein 34 (MDM34, P53083); Phosphatidate cytidylyltransferase (CDS1, P38221); Mitochondrial distribution and morphology protein 35 (MDM35, O60200); Maintenance of mitochondrial morphology protein 1 (MMM1, P41800); Mitochondrial distribution and morphology protein 10 (MDM10, P18409); Mitochondrial distribution and morphology protein 12 (MDM12, Q92328); Cardiolipin synthase (CMP-forming) (CRD1, Q07560); lipase Cldp1 (CENPK1137D_3078, N1P9W4); transacylase Taz1p (CENPK1137D_1833, N1NWI7)

Metabolites
(2E)-Hexadecenoyl-CoA; 1-MLCL(0:0/16:0/16:0/16:0); 1-palmitoylglycerol 3-phosphate; 2-MLCL(16:0/16:0/16:0/0:0); CDP-DG(14:1(11Z)/16:1(11Z)); CDP-DG(16:1(9Z)/24:0); CL(14:1(11Z)/16:1(11Z)/16:1(9Z)/24:0); Coenzyme A; Cytidine monophosphate; Cytidine triphosphate; Glycerol 3-phosphate; Glycerone phosphate; Hydrogen Ion; NADP; NADPH; PA(14:1(11Z)/16:1(11Z)); PG(14:1(11Z)/16:1(11Z)); PGP(14:1(11Z)/16:1(11Z)); Palmityl-CoA; Phosphate; Pyrophosphate; Water